bin6_SPAdes_re-assembly_contigs.fa_assembly.RAST.mdl (vicru93/Community-scale-metabolic-modelling-in-AD): Histidine metabolism
Organism: an organism or community that the file does not name
10 reactions and 21 genes.
The model file names no subsystems; reactions are grouped by the subsystem or pathway that their identifiers have in BiGG, VMH, KEGG or MetaCyc, so a group may be only a fragment of its pathway.

1. 5-Amino-2-oxopentanoate:2-oxoglutarate aminotransferase (rxn02320_c0), EC 2.6.1.9
   2-Oxoglutarate + L-histidinol-phosphate ⇌ L-Glutamate + imidazole acetol-phosphate  (cytosol)
   Genes: bin6_SPAdes_re-assembly_contigs.fa_assembly.RAST.CDS.1202 and bin6_SPAdes_re-assembly_contigs.fa_assembly.RAST.CDS.75 and bin6_SPAdes_re-assembly_contigs.fa_assembly.RAST.CDS.1202_mRNA and bin6_SPAdes_re-assembly_contigs.fa_assembly.RAST.CDS.75_mRNA
   Rhea 23747; KEGG R03243; MetaNetX MNXR95852

2. 1-(5-phospho-D-ribosyl)-ATP:diphosphate phospho-alpha-D-ribosyl-transferase (rxn00789_c0), EC 2.4.2.17
   ATP + PRPP → PPi + H+ + Phosphoribosyl-ATP  (cytosol)
   Genes: bin6_SPAdes_re-assembly_contigs.fa_assembly.RAST.CDS.708
   Rhea 18476; KEGG R01071; MetaNetX MNXR139023, MNXR96132

3. Phosphoribosyl-ATP pyrophosphohydrolase (rxn02834_c0), EC 3.6.1.31
   H2O + Phosphoribosyl-ATP → PPi + 2 H+ + Phosphoribosyl-AMP  (cytosol)
   Rhea 22831, 22829; KEGG R04035; MetaNetX MNXR103155, MNXR139237

4. 1-(5-phospho-D-ribosyl)-AMP 1,6-hydrolase (rxn02835_c0), EC 3.5.4.19
   H2O + Phosphoribosyl-AMP ⇌ phosphoribosylformiminoaicar-phosphate  (cytosol)
   Genes: bin6_SPAdes_re-assembly_contigs.fa_assembly.RAST.CDS.1333 and bin6_SPAdes_re-assembly_contigs.fa_assembly.RAST.CDS.1333_mRNA
   Rhea 20050, 20052; KEGG R04037; MetaNetX MNXR103154

5. N-(5'-Phospho-D-ribosylformimino)-5-amino-1- (5''-phospho-D-ribosyl)-4-imidazolecarboxamide ketol-isomerase (rxn03175_c0), EC 5.3.1.16
   H+ + phosphoribosylformiminoaicar-phosphate ⇌ phosphoribulosylformimino-AICAR-phosphate  (cytosol)
   Genes: bin6_SPAdes_re-assembly_contigs.fa_assembly.RAST.CDS.1936_mRNA and bin6_SPAdes_re-assembly_contigs.fa_assembly.RAST.CDS.1936
   Rhea 15470, 15472; KEGG R04640; MetaNetX MNXR103169

6. Imidazole-glycerol-3-phosphate synthase (rxn03135_c0), EC 4.1.3.-, 2.4.2.-, 4.3.2.10
   L-Glutamine + phosphoribulosylformimino-AICAR-phosphate → L-Glutamate + 2 H+ + D-erythro-imidazol-glycerol-phosphate + AICAR  (cytosol)
   Genes: bin6_SPAdes_re-assembly_contigs.fa_assembly.RAST.CDS.1935 and bin6_SPAdes_re-assembly_contigs.fa_assembly.RAST.CDS.1935_mRNA and bin6_SPAdes_re-assembly_contigs.fa_assembly.RAST.CDS.1944 and bin6_SPAdes_re-assembly_contigs.fa_assembly.RAST.CDS.1332 and bin6_SPAdes_re-assembly_contigs.fa_assembly.RAST.CDS.1944_mRNA and bin6_SPAdes_re-assembly_contigs.fa_assembly.RAST.CDS.1332_mRNA
   Rhea 24795, 24796; KEGG R04558; MetaNetX MNXR100811

7. D-erythro-1-(Imidazol-4-yl)glycerol 3-phosphate hydro-lyase (rxn02473_c0), EC 4.2.1.19
   D-erythro-imidazol-glycerol-phosphate → H2O + imidazole acetol-phosphate  (cytosol)
   Genes: bin6_SPAdes_re-assembly_contigs.fa_assembly.RAST.CDS.1934 and bin6_SPAdes_re-assembly_contigs.fa_assembly.RAST.CDS.1934_mRNA
   Rhea 11043, 11041; KEGG R03457; MetaNetX MNXR100813

8. L-Histidinol-phosphate phosphohydrolase (rxn02160_c0), EC 3.1.3.15
   H2O + L-histidinol-phosphate → Phosphate + L-Histidinol  (cytosol)
   Genes: bin6_SPAdes_re-assembly_contigs.fa_assembly.RAST.CDS.903_mRNA and bin6_SPAdes_re-assembly_contigs.fa_assembly.RAST.CDS.903
   Rhea 14466, 14468; KEGG R03013; MetaNetX MNXR100642

9. L-Histidinol:NAD+ oxidoreductase (rxn02159_c0), EC 1.1.1.23
   NAD + L-Histidinol ⇌ NADH + H+ + L-Histidinal  (cytosol)
   Genes: bin6_SPAdes_re-assembly_contigs.fa_assembly.RAST.CDS.1198_mRNA and bin6_SPAdes_re-assembly_contigs.fa_assembly.RAST.CDS.1198
   Rhea 33800, 33802; KEGG R03012; MetaNetX MNXR107887

10. L-Histidinal:NAD+ oxidoreductase (rxn00863_c0), EC 1.1.1.23
   H2O + NAD + L-Histidinal → NADH + 2 H+ + L-Histidine  (cytosol)
   Genes: bin6_SPAdes_re-assembly_contigs.fa_assembly.RAST.CDS.1198_mRNA and bin6_SPAdes_re-assembly_contigs.fa_assembly.RAST.CDS.1198
   Rhea 33804, 33806; KEGG R01163; MetaNetX MNXR106847

Genes: bin6_SPAdes_re-assembly_contigs.fa_assembly.RAST.CDS.1202, bin6_SPAdes_re-assembly_contigs.fa_assembly.RAST.CDS.75, bin6_SPAdes_re-assembly_contigs.fa_assembly.RAST.CDS.1202_mRNA, bin6_SPAdes_re-assembly_contigs.fa_assembly.RAST.CDS.75_mRNA, bin6_SPAdes_re-assembly_contigs.fa_assembly.RAST.CDS.708, bin6_SPAdes_re-assembly_contigs.fa_assembly.RAST.CDS.903_mRNA, bin6_SPAdes_re-assembly_contigs.fa_assembly.RAST.CDS.903, bin6_SPAdes_re-assembly_contigs.fa_assembly.RAST.CDS.1198_mRNA, bin6_SPAdes_re-assembly_contigs.fa_assembly.RAST.CDS.1198, bin6_SPAdes_re-assembly_contigs.fa_assembly.RAST.CDS.1333, bin6_SPAdes_re-assembly_contigs.fa_assembly.RAST.CDS.1333_mRNA, bin6_SPAdes_re-assembly_contigs.fa_assembly.RAST.CDS.1936_mRNA, bin6_SPAdes_re-assembly_contigs.fa_assembly.RAST.CDS.1936, bin6_SPAdes_re-assembly_contigs.fa_assembly.RAST.CDS.1935, bin6_SPAdes_re-assembly_contigs.fa_assembly.RAST.CDS.1935_mRNA, bin6_SPAdes_re-assembly_contigs.fa_assembly.RAST.CDS.1944, bin6_SPAdes_re-assembly_contigs.fa_assembly.RAST.CDS.1332, bin6_SPAdes_re-assembly_contigs.fa_assembly.RAST.CDS.1944_mRNA, bin6_SPAdes_re-assembly_contigs.fa_assembly.RAST.CDS.1332_mRNA, bin6_SPAdes_re-assembly_contigs.fa_assembly.RAST.CDS.1934, bin6_SPAdes_re-assembly_contigs.fa_assembly.RAST.CDS.1934_mRNA